Glycerophospholipid metabolism in Escherichia coli KTE139 (part 2 of 2)
Subsystem of AGORA2 Escherichia coli KTE139, a genome-scale metabolic model of Escherichia coli KTE139, version 2.01. It holds 204 reactions and 76 genes.

- Glycerol 3-phosphate + proton + fa1coa,Iso-C14:0 CoA Isotetradecanoyl-CoA => 1-isotetradecanoyl-sn-glycerol 3-phosphate (12-methyl-tridecanoyl, iso-C14) + Coenzyme A in the cytosol. isotetradecanoyl-glycerol-3-phosphate O-acyltransferase (EC 2.3.1.15), encoded by (WK3_RS02485 or WP_001272796.1) or (WK3_RS07510 and WK3_RS16805).
- 1-isotetradecanoyl-sn-glycerol 3-phosphate (12-methyl-tridecanoyl, iso-C14) + fa1coa,Iso-C14:0 CoA Isotetradecanoyl-CoA => Coenzyme A + proton + 1,2-diisotetradecanoyl-sn-glycerol 3-phosphate (12-methyl-tridecanoyl, iso-C14) in the cytosol. isotetradecanoyl-1-acylglycerol-3-phosphate O-acyltransferase (EC 2.3.1.51), encoded by WP_000965712.1 or WK3_RS07750.
- CTP + proton + 1,2-diisotetradecanoyl-sn-glycerol 3-phosphate (12-methyl-tridecanoyl, iso-C14) => CDP-1,2-diisotetradecanoylglycerol (12-methyl-tridecanoyl, iso-C14) + Diphosphate in the cytosol. isotetradecanoyl-phosphatidate cytidylyltransferase (EC 2.7.7.41), encoded by WK3_RS21245 or WP_000922441.1.
- CDP-1,2-diisotetradecanoylglycerol (12-methyl-tridecanoyl, iso-C14) + Glycerol 3-phosphate => CMP + proton + Phosphatidylglycerophosphate (12-methyltridecanoyl, iso-C14) in the cytosol. isotetradecanoyl-CDPdiacylglycerolsn-glycerol-3-phosphate 3-phosphatidyltransferase (EC 2.7.8.5), encoded by WP_001160187.1 or WK3_RS13170.
- Water + Phosphatidylglycerophosphate (12-methyltridecanoyl, iso-C14) => Phosphatidylglycerol (12-methyltridecanoyl, iso-C14) + hydrogenphosphate in the cytosol. isotetradecanoyl-Phosphatidylglycerophosphate phosphohydrolase (EC 3.1.3.27), encoded by (WK3_RS20185 or WP_000154050.1) or (WK3_RS15800 or WP_001256526.1).
- CDP-1,2-diisotetradecanoylglycerol (12-methyl-tridecanoyl, iso-C14) + L-serine => CMP + proton + Phosphatidylserine (12-methyl-tridecanoyl, iso-C14) in the cytosol. isotetradecanoyl-CDPdiacylglycerol-serine O-phosphatidyltransferase (EC 2.7.8.8), encoded by WK3_RS09870.
- proton + Phosphatidylserine (12-methyl-tridecanoyl, iso-C14) => Carbon dioxide + Phosphatidylethanolamine (12-methyl-tridecanoyl, iso-C14) in the cytosol. isotetradecanoyl-phosphatidylserine decarboxylase (EC 4.1.1.65), encoded by WK3_RS01740.
- Glycerol 3-phosphate + proton + fa3coa,Iso-C15:0 CoA Isopentadecanoyl-CoA => 1-isopentadecanoyl-sn-glycerol 3-phosphate (13-methyl-tetradecanoyl, iso-C15) + Coenzyme A in the cytosol. isopentadecanoyl-glycerol-3-phosphate O-acyltransferase (EC 2.3.1.15), encoded by (WK3_RS02485 or WP_001272796.1) or (WK3_RS16805 and WK3_RS07510).
- 1-isopentadecanoyl-sn-glycerol 3-phosphate (13-methyl-tetradecanoyl, iso-C15) + fa3coa,Iso-C15:0 CoA Isopentadecanoyl-CoA => Coenzyme A + proton + 1,2-diisopentadecanoyl-sn-glycerol 3-phosphate (13-methyl-tetradecanoyl, iso-C15) in the cytosol. isopentadecanoyl-1-acylglycerol-3-phosphate O-acyltransferase (EC 2.3.1.51), encoded by WK3_RS07750 or WP_000965712.1.
- CTP + proton + 1,2-diisopentadecanoyl-sn-glycerol 3-phosphate (13-methyl-tetradecanoyl, iso-C15) => CDP-1,2-diisopentadecanoylglycerol (13-methyl-tetradecanoyl, iso-C15) + Diphosphate in the cytosol. isopentadecanoyl-phosphatidate cytidylyltransferase (EC 2.7.7.41), encoded by WK3_RS21245 or WP_000922441.1.
- CDP-1,2-diisopentadecanoylglycerol (13-methyl-tetradecanoyl, iso-C15) + Glycerol 3-phosphate => CMP + proton + Phosphatidylglycerophosphate (13-methyltetradecanoyl, iso-C15) in the cytosol. isopentadecanoyl-CDPdiacylglycerolsn-glycerol-3-phosphate 3-phosphatidyltransferase (EC 2.7.8.5), encoded by WK3_RS13170 or WP_001160187.1.
- Water + Phosphatidylglycerophosphate (13-methyltetradecanoyl, iso-C15) => Phosphatidylglycerol (13-methyltetradecanoyl, iso-C15) + hydrogenphosphate in the cytosol. isopentadecanoyl-Phosphatidylglycerophosphate phosphohydrolase (EC 3.1.3.27), encoded by (WK3_RS20185 or WP_000154050.1) or (WK3_RS15800 or WP_001256526.1).
- CDP-1,2-diisopentadecanoylglycerol (13-methyl-tetradecanoyl, iso-C15) + L-serine => CMP + proton + Phosphatidylserine (13-methyl-tetradecanoyl, iso-C15) in the cytosol. isopentadecanoyl-CDPdiacylglycerol-serine O-phosphatidyltransferase (EC 2.7.8.8), encoded by WK3_RS09870.
- proton + Phosphatidylserine (13-methyl-tetradecanoyl, iso-C15) => Carbon dioxide + Phosphatidylethanolamine (13-methyl-tetradecanoyl, iso-C15) in the cytosol. isopentadecanoyl-phosphatidylserine decarboxylase (EC 4.1.1.65), encoded by WK3_RS01740.
- Glycerol 3-phosphate + proton + fa6coa,Iso-C16:0 CoA Isohexadecanoyl-CoA => 1-isohexadecanoyl-sn-glycerol 3-phosphate (14-methyl-pentadecanoyl, iso-C16) + Coenzyme A in the cytosol. isohexadecanoyl-glycerol-3-phosphate O-acyltransferase (EC 2.3.1.15), encoded by (WK3_RS02485 or WP_001272796.1) or (WK3_RS16805 and WK3_RS07510).
- 1-isohexadecanoyl-sn-glycerol 3-phosphate (14-methyl-pentadecanoyl, iso-C16) + fa6coa,Iso-C16:0 CoA Isohexadecanoyl-CoA => Coenzyme A + proton + 1,2-diisohexadecanoyl-sn-glycerol 3-phosphate (14-methyl-pentadecanoyl, iso-C16) in the cytosol. isohexadecanoyl-1-acylglycerol-3-phosphate O-acyltransferase (EC 2.3.1.51), encoded by WP_000965712.1 or WK3_RS07750.
- CTP + proton + 1,2-diisohexadecanoyl-sn-glycerol 3-phosphate (14-methyl-pentadecanoyl, iso-C16) => CDP-1,2-diisohexadecanoylglycerol (14-methyl-pentadecanoyl, iso-C16) + Diphosphate in the cytosol. isohexadecanoyl-phosphatidate cytidylyltransferase (EC 2.7.7.41), encoded by WP_000922441.1 or WK3_RS21245.
- CDP-1,2-diisohexadecanoylglycerol (14-methyl-pentadecanoyl, iso-C16) + Glycerol 3-phosphate => CMP + proton + Phosphatidylglycerophosphate (14-methylpentadecanoyl, iso-C16) in the cytosol. isohexadecanoyl-CDPdiacylglycerolsn-glycerol-3-phosphate 3-phosphatidyltransferase (EC 2.7.8.5), encoded by WP_001160187.1 or WK3_RS13170.
- Water + Phosphatidylglycerophosphate (14-methylpentadecanoyl, iso-C16) => Phosphatidylglycerol (14-methylpentadecanoyl, iso-C16) + hydrogenphosphate in the cytosol. isohexadecanoyl-Phosphatidylglycerophosphate phosphohydrolase (EC 3.1.3.27), encoded by (WP_000154050.1 or WK3_RS20185) or (WK3_RS15800 or WP_001256526.1).
- CDP-1,2-diisohexadecanoylglycerol (14-methyl-pentadecanoyl, iso-C16) + L-serine => CMP + proton + Phosphatidylserine (14-methyl-pentadecanoyl, iso-C16) in the cytosol. isohexadecanoyl-CDPdiacylglycerol-serine O-phosphatidyltransferase (EC 2.7.8.8), encoded by WK3_RS09870.
- proton + Phosphatidylserine (14-methyl-pentadecanoyl, iso-C16) => Carbon dioxide + Phosphatidylethanolamine (14-methyl-pentadecanoyl, iso-C16) in the cytosol. isohexadecanoyl-phosphatidylserine decarboxylase (EC 4.1.1.65), encoded by WK3_RS01740.
- Glycerol 3-phosphate + fa11coa, Iso-C17:0 CoA Isoheptadecanoyl-CoA => 1-isoheptadecanoyl-sn-glycerol 3-phosphate (15-methyl-hexadecanoyl, iso-C17) + Coenzyme A in the cytosol. isoheptadecanoyl-glycerol-3-phosphate O-acyltransferase (EC 2.3.1.15), encoded by (WK3_RS02485 or WP_001272796.1) or (WK3_RS16805 and WK3_RS07510).
- 1-isoheptadecanoyl-sn-glycerol 3-phosphate (15-methyl-hexadecanoyl, iso-C17) + fa11coa, Iso-C17:0 CoA Isoheptadecanoyl-CoA => Coenzyme A + 1,2-diisoheptadecanoyl-sn-glycerol 3-phosphate (15-methyl-hexadecanoyl, iso-C17) in the cytosol. isoheptadecanoyl-1-acylglycerol-3-phosphate O-acyltransferase (EC 2.3.1.51), encoded by WK3_RS07750 or WP_000965712.1.
- CTP + proton + 1,2-diisoheptadecanoyl-sn-glycerol 3-phosphate (15-methyl-hexadecanoyl, iso-C17) => CDP-1,2-diisoheptadecanoylglycerol (15-methyl-hexadecanoyl, iso-C17) + Diphosphate in the cytosol. isoheptadecanoyl-phosphatidate cytidylyltransferase (EC 2.7.7.41), encoded by WP_000922441.1 or WK3_RS21245.
- CDP-1,2-diisoheptadecanoylglycerol (15-methyl-hexadecanoyl, iso-C17) + Glycerol 3-phosphate => CMP + proton + Phosphatidylglycerophosphate (15-methyl-hexadecanoyl, iso-C17) in the cytosol. isoheptadecanoyl-CDPdiacylglycerolsn-glycerol-3-phosphate 3-phosphatidyltransferase (EC 2.7.8.5), encoded by WK3_RS13170 or WP_001160187.1.
- Water + Phosphatidylglycerophosphate (15-methyl-hexadecanoyl, iso-C17) => Phosphatidylglycerol (15-methyl-hexadecanoyl, iso-C17) + hydrogenphosphate in the cytosol. isoheptadecanoyl-Phosphatidylglycerophosphate phosphohydrolase (EC 3.1.3.27), encoded by (WK3_RS20185 or WP_000154050.1) or (WK3_RS15800 or WP_001256526.1).
- CDP-1,2-diisoheptadecanoylglycerol (15-methyl-hexadecanoyl, iso-C17) + L-serine => CMP + proton + Phosphatidylserine (15-methyl-hexadecanoyl, iso-C17) in the cytosol. isoheptadecanoyl-CDPdiacylglycerol-serine O-phosphatidyltransferase (EC 2.7.8.8), encoded by WK3_RS09870.
- proton + Phosphatidylserine (15-methyl-hexadecanoyl, iso-C17) => Carbon dioxide + Phosphatidylethanolamine (15-methyl-hexadecanoyl, iso-C17) in the cytosol. isoheptadecanoyl-phosphatidylserine decarboxylase (EC 4.1.1.65), encoded by WK3_RS01740.
- Glycerol 3-phosphate + Nicotinamide adenine dinucleotide <=> Dihydroxyacetone phosphate + proton + Nicotinamide adenine dinucleotide - reduced in the cytosol. Glycerol-3-Phosphate Dehydrogenase (NAD) (EC 1.1.1.94), encoded by WK3_RS04785 or WK3_RS04785.
- Dihydroxyacetone phosphate + Water => glycerone + hydrogenphosphate in the cytosol. Alkaline Phosphatase (EC 3.1.3.1), encoded by (WP_001295821.1 or WK3_RS20355) or WP_000114251.1.
- Acyl coenzyme A + Dihydroxyacetone phosphate <=> 1-acylglycerone 3-phosphate(2-) + Coenzyme A + proton in the cytosol. Acyl-CoA:glycerone-phosphate O-acyltransferase, encoded by WK3_RS02655 or WP_001122786.1.
- Glycerol 3-phosphate + Nicotinamide adenine dinucleotide phosphate => Dihydroxyacetone phosphate + proton + Nicotinamide adenine dinucleotide phosphate - reduced in the cytosol. glycerol-3-phosphate dehydrogenase (NADP) (EC 1.1.1.94), encoded by WK3_RS04785 or WK3_RS04785.
- Glycerol 3-phosphate + Ubiquinone-8 => Dihydroxyacetone phosphate + Ubiquinol-8 in the cytosol. glycerol-3-phosphate dehydrogenase (ubiquinone-8) (EC 1.1.99.5), encoded by WP_000448164.1.
- Glycerol 3-phosphate + Menaquinone 8 => Dihydroxyacetone phosphate + Menaquinol 8 in the cytosol. glycerol-3-phosphate dehydrogenase (menaquinone-8) (EC 1.1.99.5), encoded by WK3_RS05780 or ((WK3_RS11335 or WP_001209934.1) and WK3_RS11340).
- 2-Demethylmenaquinone 8 + Glycerol 3-phosphate => 2-Demethylmenaquinol 8 + Dihydroxyacetone phosphate in the cytosol. glycerol-3-phosphate dehydrogenase (demethylmenaquinone-8) (EC 1.1.99.5), encoded by WK3_RS05780 or ((WK3_RS11335 or WP_001209934.1) and WK3_RS11340).
- Flavin adenine dinucleotide oxidized + Glycerol 3-phosphate => Dihydroxyacetone phosphate + Flavin adenine dinucleotide reduced in the cytosol. glycerol 3 phosphate dehydrogenase FAD irreversible, encoded by (WK3_RS11335 or WP_001209934.1) or WK3_RS05780 or WK3_RS11340 or WP_000448164.1.
- CDP-1,2-ditetradecanoylglycerol + L-serine => CMP + proton + phosphatidylserine (ditetradecanoyl, n-C14:0) in the cytosol. Phosphatidylserine syntase (n-C14:0) (EC 2.7.8.8), encoded by WK3_RS09870.
- proton + phosphatidylserine (ditetradecanoyl, n-C14:0) => Carbon dioxide + phosphatidylethanolamine (ditetradecanoyl, n-C14:0) in the cytosol. Phosphatidylserine decarboxylase (n-C14:0) (EC 4.1.1.65), encoded by WK3_RS01740.
- N-Acyl-L-amino acid + Water <=> R total + proton + L-2-Amino acid in the cytosol. N-Acyl-L-amino-acid amidohydrolase, encoded by WP_001277795.1.
- ATP + Coenzyme A + Pimelate => AMP + Pimeloyl-CoA + Diphosphate in the cytosol. 6-carboxyhexanoate-CoA ligase (EC 6.2.1.14), no gene assigned.
- 1,2-Diacyl-sn-glycerol (didodecanoyl, n-C12:0) + ATP => ADP + proton + 1,2-didodecanoyl-sn-glycerol 3-phosphate in the cytosol. diacylglycerol kinase (n-C12:0) (EC 2.7.1.107), encoded by WK3_RS02480 or WP_000002899.1.
- 1,2-Diacyl-sn-glycerol (ditetradecanoyl, n-C14:0) + ATP => ADP + proton + 1,2-ditetradecanoyl-sn-glycerol 3-phosphate in the cytosol. diacylglycerol kinase (n-C14:0) (EC 2.7.1.107), encoded by WK3_RS02480 or WP_000002899.1.
- 1,2-Diacyl-sn-glycerol (ditetradec-7-enoyl, n-C14:1) + ATP => ADP + proton + 1,2-ditetradec-7-enoyl-sn-glycerol 3-phosphate in the cytosol. diacylglycerol kinase (n-C14:1) (EC 2.7.1.107), encoded by WK3_RS02480 or WP_000002899.1.
- 1,2-Diacyl-sn-glycerol (dihexadecanoyl, n-C16:0) + ATP => ADP + proton + 1,2-dihexadecanoyl-sn-glycerol 3-phosphate in the cytosol. diacylglycerol kinase (n-C16:0) (EC 2.7.1.107), encoded by WK3_RS02480 or WP_000002899.1.
- 1,2-Diacyl-sn-glycerol (dihexadec-9-enoyl, n-C16:1) + ATP => ADP + proton + 1,2-dihexadec-9-enoyl-sn-glycerol 3-phosphate in the cytosol. diacylglycerol kinase (n-C16:1) (EC 2.7.1.107), encoded by WK3_RS02480 or WP_000002899.1.
- 1,2-Diacyl-sn-glycerol (dioctadecanoyl, n-C18:0) + ATP => ADP + proton + 1,2-dioctadecanoyl-sn-glycerol 3-phosphate in the cytosol. diacylglycerol kinase (n-C18:0) (EC 2.7.1.107), encoded by WP_000002899.1 or WK3_RS02480.
- 1,2-Diacyl-sn-glycerol (dioctadec-11-enoyl, n-C18:1) + ATP => ADP + proton + 1,2-dioctadec-11-enoyl-sn-glycerol 3-phosphate in the cytosol. diacylglycerol kinase (n-C18:1) (EC 2.7.1.107), encoded by WK3_RS02480 or WP_000002899.1.
- (2-Aminoethyl)phosphonate + CTP + proton => CMP-2-aminoethylphosphonate + Diphosphate in the cytosol. Ethanolamine-Phosphate Cytidylyltransferase (EC 2.7.7.14), encoded by WK3_RS18925.
- sn-Glycero-3-phosphocholine + Water => Choline + Glycerol 3-phosphate + proton in the cytosol. Glycerophosphodiester Phosphodiesterase (Glycerophosphocholine) (EC 3.1.4.2, 3.1.4.46), encoded by (WP_000779086.1 or WP_000073605.1 or WK3_RS05675) or WK3_RS11350.
- Choline + Nicotinamide adenine dinucleotide phosphate <=> betaine aldehyde + proton + Nicotinamide adenine dinucleotide phosphate - reduced in the cytosol. Choline dehydrogenase (NADP), encoded by WK3_RS15000 or WK3_RS18720 or WK3_RS20590 or WP_000646085.1 or WP_000234742.1 or WK3_RS01200 or WK3_RS04875 or WP_000061766.1 or WK3_RS15985 or WP_001058819.1 or WP_000645210.1.
- cholesterol + Phosphatidylcholine => lysophosphatidylcholine + cholesterol ester in the cytosol. Phosphatidylcholine:Sterol O-Acyltransferase (EC 2.3.1.43), encoded by WK3_RS18240 or WP_001546123.1 or WP_000118852.1.
- 2-Acyl-Sn-Glycero-3-Phosphocholine <=> lysophosphatidylcholine in the cytosol. Lysolecithin 2,3-acylmutase, encoded by WK3_RS06975 or WP_000071137.1.
- 1,2-Dianteisoheptadecanoyl-sn-glycerol + ATP => ADP + proton + 1,2-dianteisoheptadecanoyl-sn-glycerol 3-phosphate (14-methyl-hexadecanoyl, anteiso-C17) in the cytosol. anteisoheptadecanoyl-Diacylglycerol kinase (EC 2.7.1.107), encoded by WK3_RS02480 or WP_000002899.1.
- 1,2-Dianteisopentadecanoyl-sn-glycerol + ATP => ADP + proton + 1,2-dianteisopentadecanoyl-sn-glycerol 3-phosphate (12-methyl-tetradecanoyl, anteiso-C15) in the cytosol. anteisopentadecanoyl-Diacylglycerol kinase (EC 2.7.1.107), encoded by WP_000002899.1 or WK3_RS02480.
- 1,2-Diisoheptadecanoyl-sn-glycerol + ATP => ADP + proton + 1,2-diisoheptadecanoyl-sn-glycerol 3-phosphate (15-methyl-hexadecanoyl, iso-C17) in the cytosol. isoheptadecanoyl-Diacylglycerol kinase (EC 2.7.1.107), encoded by WK3_RS02480 or WP_000002899.1.
- 1,2-Diisohexadecanoyl-sn-glycerol + ATP => ADP + proton + 1,2-diisohexadecanoyl-sn-glycerol 3-phosphate (14-methyl-pentadecanoyl, iso-C16) in the cytosol. isohexadecanoyl-Diacylglycerol kinase (EC 2.7.1.107), encoded by WK3_RS02480 or WP_000002899.1.
- 1,2-Diisopentadecanoyl-sn-glycerol + ATP => ADP + proton + 1,2-diisopentadecanoyl-sn-glycerol 3-phosphate (13-methyl-tetradecanoyl, iso-C15) in the cytosol. isopentadecanoyl-Diacylglycerol kinase (EC 2.7.1.107), encoded by WK3_RS02480 or WP_000002899.1.
- 1,2-Diisotetradecanoyl-sn-glycerol + ATP => ADP + proton + 1,2-diisotetradecanoyl-sn-glycerol 3-phosphate (12-methyl-tridecanoyl, iso-C14) in the cytosol. isotetradecanoyl-Diacylglycerol kinase (EC 2.7.1.107), encoded by WK3_RS02480 or WP_000002899.1.
- 1-Acyl-sn-glycero-3-phosphoethanolamine (n-C12:0) + Water => laurate + sn-Glycero-3-phosphoethanolamine + proton in the cytosol. Lysophospholipase L1 (2-acylglycerophosphoethanolamine, n-C12:0) (EC 3.1.1.5), encoded by WK3_RS03675 or WP_000487669.1.
- sn-Glycero-3-phosphoethanolamine + Water => Ethanolamine + Glycerol 3-phosphate + proton in the cytosol. Glycerophosphodiester phosphodiesterase (Glycerophosphoethanolamine) (EC 3.1.4.46), encoded by (WP_000779086.1 or WP_000073605.1 or WK3_RS05675) or WK3_RS11350.
- 1-Acyl-sn-glycero-3-phosphoethanolamine (n-C14:0) + Water => sn-Glycero-3-phosphoethanolamine + proton + tetradecanoate (n-C14:0) in the cytosol. Lysophospholipase L1 (2-acylglycerophosphoethanolamine, n-C14:0) (EC 3.1.1.5), encoded by WP_000487669.1 or WK3_RS03675.
- 1-Acyl-sn-glycero-3-phosphoethanolamine (n-C14:1) + Water => sn-Glycero-3-phosphoethanolamine + proton + tetradecenoate (n-C14:1) in the cytosol. Lysophospholipase L1 (2-acylglycerophosphoethanolamine, n-C14:1) (EC 3.1.1.5), encoded by WP_000487669.1 or WK3_RS03675.
- 1-Acyl-sn-glycero-3-phosphoethanolamine (n-C16:0) + Water => sn-Glycero-3-phosphoethanolamine + proton + Hexadecanoate (n-C16:0) in the cytosol. Lysophospholipase L1 (2-acylglycerophosphoethanolamine, n-C16:0) (EC 3.1.1.5), encoded by WK3_RS03675 or WP_000487669.1.
- 1-Acyl-sn-glycero-3-phosphoethanolamine (n-C16:1) + Water => sn-Glycero-3-phosphoethanolamine + proton + Hexadecenoate (n-C16:1) in the cytosol. Lysophospholipase L1 (2-acylglycerophosphoethanolamine, n-C16:1) (EC 3.1.1.5), encoded by WK3_RS03675 or WP_000487669.1.
- 1-Acyl-sn-glycero-3-phosphoethanolamine (n-C18:0) + Water => sn-Glycero-3-phosphoethanolamine + proton + octadecanoate (n-C18:0) in the cytosol. Lysophospholipase L1 (2-acylglycerophosphoethanolamine, n-C18:0) (EC 3.1.1.5), encoded by WK3_RS03675 or WP_000487669.1.
- 1-Acyl-sn-glycero-3-phosphoethanolamine (n-C18:1) + Water => sn-Glycero-3-phosphoethanolamine + proton + octadecenoate (n-C18:1) in the cytosol. Lysophospholipase L1 (2-acylglycerophosphoethanolamine, n-C18:1) (EC 3.1.1.5), encoded by WK3_RS03675 or WP_000487669.1.
- 1-Acyl-sn-glycero-3-phosphoglycerol (n-C12:0) + Water => laurate + Glycerophosphoglycerol + proton in the cytosol. Lysophospholipase L1 (2-acylglycerophosphoglycerol, n-C12:0) (EC 3.1.1.5), encoded by WP_000487669.1 or WK3_RS03675.
- Glycerophosphoglycerol + Water => Glycerol 3-phosphate + Glycerol + proton in the cytosol. Glycerophosphodiester phosphodiesterase (Glycerophosphoglycerol) (EC 3.1.4.46), encoded by (WP_000779086.1 or WP_000073605.1 or WK3_RS05675) or WK3_RS11350.
- 1-Acyl-sn-glycero-3-phosphoglycerol (n-C14:0) + Water => Glycerophosphoglycerol + proton + tetradecanoate (n-C14:0) in the cytosol. Lysophospholipase L1 (2-acylglycerophosphoglycerol, n-C14:0) (EC 3.1.1.5), encoded by WK3_RS03675 or WP_000487669.1.
- 1-Acyl-sn-glycero-3-phosphoglycerol (n-C14:1) + Water => Glycerophosphoglycerol + proton + tetradecenoate (n-C14:1) in the cytosol. Lysophospholipase L1 (2-acylglycerophosphoglycerol, n-C14:1) (EC 3.1.1.5), encoded by WP_000487669.1 or WK3_RS03675.
- 1-Acyl-sn-glycero-3-phosphoglycerol (n-C16:0) + Water => Glycerophosphoglycerol + proton + Hexadecanoate (n-C16:0) in the cytosol. Lysophospholipase L1 (2-acylglycerophosphoglycerol, n-C16:0) (EC 3.1.1.5), encoded by WK3_RS03675 or WP_000487669.1.
- 1-Acyl-sn-glycero-3-phosphoglycerol (n-C16:1) + Water => Glycerophosphoglycerol + proton + Hexadecenoate (n-C16:1) in the cytosol. Lysophospholipase L1 (2-acylglycerophosphoglycerol, n-C16:1) (EC 3.1.1.5), encoded by WP_000487669.1 or WK3_RS03675.
- 1-Acyl-sn-glycero-3-phosphoglycerol (n-C18:0) + Water => Glycerophosphoglycerol + proton + octadecanoate (n-C18:0) in the cytosol. Lysophospholipase L1 (2-acylglycerophosphoglycerol, n-C18:0) (EC 3.1.1.5), encoded by WP_000487669.1 or WK3_RS03675.
- 1-Acyl-sn-glycero-3-phosphoglycerol (n-C18:1) + Water => Glycerophosphoglycerol + proton + octadecenoate (n-C18:1) in the cytosol. Lysophospholipase L1 (2-acylglycerophosphoglycerol, n-C18:1) (EC 3.1.1.5), encoded by WK3_RS03675 or WP_000487669.1.
- 2-dodecanoyl-sn-glycerol 3-phosphate + Water => laurate + Glycerol 3-phosphate + 2 proton in the cytosol. Lysophospholipase L2 (2-acylglycerophosphotidate, n-C12:0) (EC 3.1.1.5), encoded by WK3_RS03675 or WP_000487669.1.
- 2-tetradecanoyl-sn-glycerol 3-phosphate + Water => Glycerol 3-phosphate + 2 proton + tetradecanoate (n-C14:0) in the cytosol. Lysophospholipase L2 (2-acylglycerophosphotidate, n-C14:0) (EC 3.1.1.5), encoded by WK3_RS03675 or WP_000487669.1.
- 2-tetradec-7-enoyl-sn-glycerol 3-phosphate + Water => Glycerol 3-phosphate + 2 proton + tetradecenoate (n-C14:1) in the cytosol. Lysophospholipase L2 (2-acylglycerophosphotidate, n-C14:1) (EC 3.1.1.5), encoded by WK3_RS03675 or WP_000487669.1.
- 2-hexadecanoyl-sn-glycerol 3-phosphate + Water => Glycerol 3-phosphate + 2 proton + Hexadecanoate (n-C16:0) in the cytosol. Lysophospholipase L2 (2-acylglycerophosphotidate, n-C16:0) (EC 3.1.1.5), encoded by WP_000487669.1 or WK3_RS03675.
- 2-hexadec-9-enoyl-sn-glycerol 3-phosphate + Water => Glycerol 3-phosphate + 2 proton + Hexadecenoate (n-C16:1) in the cytosol. Lysophospholipase L2 (2-acylglycerophosphotidate, n-C16:1) (EC 3.1.1.5), encoded by WP_000487669.1 or WK3_RS03675.
- 2-octadecanoyl-sn-glycerol 3-phosphate + Water => Glycerol 3-phosphate + 2 proton + octadecanoate (n-C18:0) in the cytosol. Lysophospholipase L2 (2-acylglycerophosphotidate, n-C18:0) (EC 3.1.1.5), encoded by WK3_RS03675 or WP_000487669.1.
- 2-octadec-11-enoyl-sn-glycerol 3-phosphate + Water => Glycerol 3-phosphate + 2 proton + octadecenoate (n-C18:1) in the cytosol. Lysophospholipase L2 (2-acylglycerophosphotidate, n-C18:1) (EC 3.1.1.5), encoded by WK3_RS03675 or WP_000487669.1.
- 2-Acyl-sn-glycero-3-phosphoethanolamine (n-C12:0) + Water => laurate + sn-Glycero-3-phosphoethanolamine + proton in the cytosol. Lysophospholipase L2 (2-acylglycerophosphoethanolamine, n-C12:0) (EC 3.1.1.5), encoded by WK3_RS03675 or WP_000487669.1.
- 2-Acyl-sn-glycero-3-phosphoethanolamine (n-C14:0) + Water => sn-Glycero-3-phosphoethanolamine + proton + tetradecanoate (n-C14:0) in the cytosol. Lysophospholipase L2 (2-acylglycerophosphoethanolamine, n-C14:0) (EC 3.1.1.5), encoded by WK3_RS03675 or WP_000487669.1.
- 2-Acyl-sn-glycero-3-phosphoethanolamine (n-C14:1) + Water => sn-Glycero-3-phosphoethanolamine + proton + tetradecenoate (n-C14:1) in the cytosol. Lysophospholipase L2 (2-acylglycerophosphoethanolamine, n-C14:1) (EC 3.1.1.5), encoded by WP_000487669.1 or WK3_RS03675.
- 2-Acyl-sn-glycero-3-phosphoethanolamine (n-C16:0) + Water => sn-Glycero-3-phosphoethanolamine + proton + Hexadecanoate (n-C16:0) in the cytosol. Lysophospholipase L2 (2-acylglycerophosphoethanolamine, n-C16:0) (EC 3.1.1.5), encoded by WP_000487669.1 or WK3_RS03675.
- 2-Acyl-sn-glycero-3-phosphoethanolamine (n-C16:1) + Water => sn-Glycero-3-phosphoethanolamine + proton + Hexadecenoate (n-C16:1) in the cytosol. Lysophospholipase L2 (2-acylglycerophosphoethanolamine, n-C16:1) (EC 3.1.1.5), encoded by WK3_RS03675 or WP_000487669.1.
- 2-Acyl-sn-glycero-3-phosphoethanolamine (n-C18:0) + Water => sn-Glycero-3-phosphoethanolamine + proton + octadecanoate (n-C18:0) in the cytosol. Lysophospholipase L2 (2-acylglycerophosphoethanolamine, n-C18:0) (EC 3.1.1.5), encoded by WK3_RS03675 or WP_000487669.1.
- 2-Acyl-sn-glycero-3-phosphoethanolamine (n-C18:1) + Water => sn-Glycero-3-phosphoethanolamine + proton + octadecenoate (n-C18:1) in the cytosol. Lysophospholipase L2 (2-acylglycerophosphoethanolamine, n-C18:1) (EC 3.1.1.5), encoded by WP_000487669.1 or WK3_RS03675.
- 2-Acyl-sn-glycero-3-phosphoglycerol (n-C12:0) + Water => laurate + Glycerophosphoglycerol + proton in the cytosol. Lysophospholipase L2 (2-acylglycerophosphoglycerol, n-C12:0) (EC 3.1.1.5), encoded by WK3_RS03675 or WP_000487669.1.
- 2-Acyl-sn-glycero-3-phosphoglycerol (n-C14:0) + Water => Glycerophosphoglycerol + proton + tetradecanoate (n-C14:0) in the cytosol. Lysophospholipase L2 (2-acylglycerophosphoglycerol, n-C14:0) (EC 3.1.1.5), encoded by WK3_RS03675 or WP_000487669.1.
- 2-Acyl-sn-glycero-3-phosphoglycerol (n-C14:1) + Water => Glycerophosphoglycerol + proton + tetradecenoate (n-C14:1) in the cytosol. Lysophospholipase L2 (2-acylglycerophosphoglycerol, n-C14:1) (EC 3.1.1.5), encoded by WP_000487669.1 or WK3_RS03675.
- 2-Acyl-sn-glycero-3-phosphoglycerol (n-C16:0) + Water => Glycerophosphoglycerol + proton + Hexadecanoate (n-C16:0) in the cytosol. Lysophospholipase L2 (2-acylglycerophosphoglycerol, n-C16:0) (EC 3.1.1.5), encoded by WK3_RS03675 or WP_000487669.1.
- 2-Acyl-sn-glycero-3-phosphoglycerol (n-C16:1) + Water => Glycerophosphoglycerol + proton + Hexadecenoate (n-C16:1) in the cytosol. Lysophospholipase L2 (2-acylglycerophosphoglycerol, n-C16:1) (EC 3.1.1.5), encoded by WK3_RS03675 or WP_000487669.1.
- 2-Acyl-sn-glycero-3-phosphoglycerol (n-C18:0) + Water => Glycerophosphoglycerol + proton + octadecanoate (n-C18:0) in the cytosol. Lysophospholipase L2 (2-acylglycerophosphoglycerol, n-C18:0) (EC 3.1.1.5), encoded by WP_000487669.1 or WK3_RS03675.
- 2-Acyl-sn-glycero-3-phosphoglycerol (n-C18:1) + Water => Glycerophosphoglycerol + proton + octadecenoate (n-C18:1) in the cytosol. Lysophospholipase L2 (2-acylglycerophosphoglycerol, n-C18:1) (EC 3.1.1.5), encoded by WP_000487669.1 or WK3_RS03675.
- Water + Serine phosphoethanolamine <=> O-phosphonatoethanaminium(1-) + proton + L-serine in the cytosol. Serine-phosphoethanolamine ethanolaminephosphohydrolase, encoded by WK3_RS07650.
- CTP + O-phosphonatoethanaminium(1-) + proton => CDP-ethanolamine(1-) + Diphosphate in the cytosol. Phosphoethanolamine Cytidyltransferase (EC 2.7.7.14), encoded by WK3_RS18925.
- 1-alkyl 2-acylglycerol + CDP-ethanolamine(1-) + proton => 1-alkyl 2-acylglycerol 3-phosphoethanolamine + CMP + Water in the cytosol. Alkyl Acylglycerol Phosphoethanolamine Transferase, encoded by WP_000964131.1 or WK3_RS21705.
- S-Adenosyl-L-methionine + O-phosphonatoethanaminium(1-) <=> N-methylethanolaminium phosphate(1-) + S-Adenosyl-L-homocysteine + proton in the cytosol. S-Adenosyl-L-Methionine:Ethanolamine-Phosphate N-Methyltransferase (EC 2.1.1.103), encoded by WP_001677168.1.
- N-methylethanolaminium phosphate(1-) + CTP + proton <=> CDP-N-methylethanolamine + Diphosphate in the cytosol. CTP:N-methylethanolamine-phosphate cytidylyltransferase, encoded by WP_000246149.1 or WK3_RS08105 or WK3_RS09260 or WP_001546116.1.